Cysteine Metabolism in Sinorhizobium fredii HH103
Subsystem of EMBL GEMs Sinorhizobium fredii HH103, a genome-scale metabolic model of Sinorhizobium fredii HH103. It holds 13 reactions and 23 genes.
The model file names no subsystems; reactions are grouped by the subsystem or pathway that their identifiers have in BiGG, VMH, KEGG or MetaCyc, so a group may be only a fragment of its pathway.

- Cys-Gly + H2O => L-Cysteine + Glycine in the cytosol. Alanyl aminopeptidase (cys-gly) (EC 3.4.13.18), encoded by WP_014327734.1 or WP_014327840.1 or WP_014330515.1.
- O-Acetyl-L-serine + Reduced thioredoxin + Thiosulfate <=> Acetate + L-Cysteine + H+ + Sulfite + Oxidized thioredoxin in the cytosol. Cysteine synthase  Thiosulfate (EC 2.5.1.47, 2.5.1.49, 4.2.99.8), encoded by WP_014857550.1.
- L-Cysteine + H2O => Hydrogen sulfide + Ammonium + Pyruvate in the cytosol. Cysteine Desulfhydrase (EC 4.4.1.8), encoded by WP_014329028.1 or WP_037393472.1.
- O-Acetyl-L-serine + Hydrogen sulfide => Acetate + L-Cysteine + H+ in the cytosol. Cysteine synthase (EC 2.5.1.65), encoded by WP_014327969.1 or WP_014328363.1 or WP_014330790.1 or WP_014857550.1.
- O-Acetyl-L-serine + Hydrogen sulfide => Acetate + L-Cysteine in the cytosol. Cysteine synthase (EC 2.5.1.47, 2.5.1.65), encoded by WP_014857550.1.
- 5 H+ + 3 NADPH + Sulfite => 3 H2O + Hydrogen sulfide + 3 NADP+ in the cytosol. Sulfite reductase  NADPH2 (EC 1.8.1.2), no gene assigned.
- ATP + GTP + H2O + Sulfate => Adenosine 5'-phosphosulfate + GDP + Phosphate + Diphosphate in the cytosol. Sulfate adenyltransferase (EC 2.7.7.4), encoded by WP_012707739.1 or (WP_014327644.1 and WP_014327645.1) or (WP_014327644.1 and WP_014332078.1).
- Adenosine 5'-phosphosulfate + ATP => ADP + H+ + 3'-Phosphoadenylyl sulfate in the cytosol. Adenylyl-sulfate kinase (EC 2.7.1.25), encoded by WP_014331784.1.
- 3'-Phosphoadenylyl sulfate + Reduced thioredoxin => 2 H+ + Adenosine 3',5'-bisphosphate + Sulfite + Oxidized thioredoxin in the cytosol. Phosphoadenylyl-sulfate reductase (thioredoxin) (EC 1.8.4.8), encoded by WP_012709859.1.
- H2O + Adenosine 3',5'-bisphosphate => AMP + Phosphate in the cytosol. 3',5'-bisphosphate nucleotidase (EC 3.1.3.7), encoded by WP_014329315.1 or WP_014332076.1 or WP_014857932.1 or WP_037393414.1.
- Glutaredoxin (reduced) + 3'-Phosphoadenylyl sulfate => Glutaredoxin (oxidized) + 2 H+ + Adenosine 3',5'-bisphosphate + Sulfite in the cytosol. Phosphoadenylyl-sulfate reductase (glutaredoxin) (EC 1.8.4.8), encoded by WP_014328483.1.
- Acetyl-CoA + L-Serine <=> O-Acetyl-L-serine + CoA in the cytosol. Serine O-acetyltransferase (EC 2.3.1.30), encoded by WP_014327930.1 or WP_014328181.1.
- O-Acetyl-L-serine + Thiosulfate => Acetate + S-Sulfo-L-cysteine in the cytosol. O-acetyl-L-serine sulfhydrylase (EC 2.5.1.47), encoded by WP_014857550.1 or WP_015633405.1.